Gonzalez2010_N_pharaonis_metabolism (ankueken/concordant_complexes): Phenylalanine metabolism
Organism: an organism or community that the file does not name
5 reactions.
The model file names no subsystems; reactions are grouped by the subsystem or pathway that their identifiers have in BiGG, VMH, KEGG or MetaCyc, so a group may be only a fragment of its pathway.

1. Phenylacetaldehyde:NAD+ oxidoreductase
   Phenylacetaldehyde + H2O + NAD+ <-> Phenylacetic acid + NADH + 2 H+  (intracellular)

2. Aldehyde:NADP+ oxidoreductase
   Phenylacetaldehyde + H2O + NADP+ <-> Phenylacetic acid + NADPH + 2 H+  (intracellular)

3. 2-Phenylacetamide amidohydrolase
   H2O + 2-Phenylacetamide <-> Phenylacetic acid + NH3 + H+  (intracellular)

4. L-Phenylalanine:2-oxoglutarate aminotransferase
   2-Oxoglutarate + L-Phenylalanine <-> L-Glutamate + Phenylpyruvate  (intracellular)

5. Donor:hydrogen-peroxide oxidoreductase
   Oxygen + L-Phenylalanine <-> CO2 + 2-Phenylacetamide  (intracellular)